kegg:Glycine, serine and threonine metabolism in Pseudomonas putida KT2440
Subsystem of Pseudomonas putida KT2440 (brsynth/rptools), a genome-scale metabolic model of Pseudomonas putida KT2440. It holds 24 reactions and 31 genes.

reaction | equation | compartment | EC | gene rule | PMID
R14957F70 | H2O + D-glyceraldehyde 3-phosphate + L-tryptophan ⇌ L-serine + (1S,2R)-1-C-(indol-3-yl)glycerol 3-phosphate | cytoplasm | 4.2.1.20 | TRPA_PSEPK and TRPB_PSEPK | -
R33AD4AE6 | (6R)-5,10-methylenetetrahydrofolate + H2O + glycine ⇌ L-serine + (6S)-5,6,7,8-tetrahydrofolate | cytoplasm | 2.1.2.1 | GLYA1_PSEPK or GLYA2_PSEPK | -
R8B7D9DD0_1 | NH4(+) + pyruvate ⇌ L-serine | cytoplasm | 4.3.1.15, 4.3.1.17, 4.3.1.19 | Q88I57_PSEPK or Q88P66_PSEPK or Q88R37_PSEPK | -
R8B7D9DD0_2 | NH4(+) + pyruvate ⇌ L-serine | cytoplasm | 4.3.1.15, 4.3.1.17, 4.3.1.19 | Q88CN1_PSEPK or Q88HB4_PSEPK | -
R1723CBEB | L-allo-threonine ⇌ glycine + acetaldehyde | cytoplasm | 4.1.2.48, 4.1.2.49, 4.1.2.5 | Q88R13_PSEPK | -
R1E93863E | L-threonine ⇌ glycine + acetaldehyde | cytoplasm | 4.1.2.48, 4.1.2.5 | Q88R13_PSEPK | -
R1BC7F65A | 2-oxoglutarate + L-2,4-diaminobutanoate ⇌ L-aspartate 4-semialdehyde + L-glutamate | cytoplasm | 2.6.1.76 | Q88F75_PSEPK or Q88J49_PSEPK | -
R9A20F05E | H(+) + NADH + L-aspartate 4-semialdehyde ⇌ L-homoserine + NAD(+) | cytoplasm | 1.1.1.3 | Q88MU8_PSEPK | -
RE3CAD578 | ATP + L-homoserine → H(+) + O-phosphonato-L-homoserine(2-) + ADP | cytoplasm | 2.7.1.39 | Q88RK8_PSEPK | -
RF3AD9ECA | O-phosphonato-L-homoserine(2-) + H2O → L-threonine + phosphate | cytoplasm | 4.2.3.1 | Q88MU7_PSEPK | -
R32A68C5A | L-threonine → NH4(+) + 2-oxobutanoate | cytoplasm | 4.3.1.19 | Q88CN1_PSEPK or Q88HB4_PSEPK | -
R86D09FA4 | NH4(+) + 2-oxobutanoate + L-cysteine ⇌ H2O + L-cystathionine | cytoplasm | 4.4.1.1 | Q88E72_PSEPK or Q88Q39_PSEPK | -
R5AE776FD | NAD(+) + choline → H(+) + NADH + betaine aldehyde | cytoplasm | 1.1.1.1 | BETA_PSEPK | -
R9F6FFF00 | H2O + betaine aldehyde + NAD(+) → 2 H(+) + NADH + betaine | cytoplasm | 1.2.1.8 | BETB_PSEPK | -
RD072B213 | homocysteine zwitterion + betaine → N,N-dimethylglycine + L-methionine | cytoplasm | 2.1.1.5 | - | -
R5B628301 | D-glycerate + NAD(+) ⇌ H(+) + NADH + 3-hydroxypyruvate | cytoplasm | 1.1.1.26, 1.1.1.29, 1.1.1.81 | Q88PT6_PSEPK | -
RD7E92D69 | 3-phospho-D-glycerate + NAD(+) ⇌ H(+) + NADH + 3-phosphonooxypyruvate | cytoplasm | 1.1.1.95 | Q88CM5_PSEPK | -
RB032AF38 | 2-oxoglutarate + O-phospho-L-serine ⇌ 3-phosphonooxypyruvate + L-glutamate | cytoplasm | 2.6.1.52 | SERC_PSEPK | -
R1F73F81 | ATP + L-aspartate → 4-phospho-L-aspartate + ADP | cytoplasm | 2.7.2.4 | AK_PSEPK | -
RBA7B9632 | H(+) + 4-phospho-L-aspartate + NADPH → L-aspartate 4-semialdehyde + NADP(+) + phosphate | cytoplasm | 1.2.1.11 | Q88LE4_PSEPK | -
R4ED37718 | D-glycerate + ATP → H(+) + 3-phospho-D-glycerate + ADP | cytoplasm | 2.7.1.31 | Q88I24_PSEPK | -
R435A649E | 3-phospho-D-glycerate ⇌ 2-phospho-D-glycerate | cytoplasm | 5.4.2.1, 5.4.2.11, 5.4.2.12 | GPMI_PSEPK | -
RD5D4BE96 | H2O + O-phospho-L-serine → L-serine + phosphate | cytoplasm | 3.1.3.3 | Q88DB8_PSEPK | -
RD6795C13 | H2O + sarcosine + O2 → H2O2 + glycine + formaldehyde | cytoplasm | 1.5.3.1 | Q88R08_PSEPK and Q88R09_PSEPK and Q88R10_PSEPK and Q88R11_PSEPK | -